L_pla_gurobi (Anna-cell/mimeco): Membrane Lipid Metabolism
Organism: an organism or community that the file does not name
5 reactions and 9 genes.
The model file names no subsystems; reactions are grouped by the subsystem or pathway that their identifiers have in BiGG, VMH, KEGG or MetaCyc, so a group may be only a fragment of its pathway.

1. Acetyl-CoA C-acetyltransferase, EC 2.3.1.9
   2 Acetyl-CoA <-> Acetoacetyl-CoA + CoA  (cytosol)

2. Acetyl-CoA C-acyltransferase (dodecanoyl-CoA) (r), EC 2.3.1.16, 2.3.1.9
   Acetyl-CoA + Dodecanoyl-CoA (n-C12:0CoA) <-> 3-Oxotetradecanoyl-CoA + CoA  (cytosol)

3. Acetyl-CoA carboxylase, EC 6.4.1.2
   Acetyl-CoA + ATP + Bicarbonate -> ADP + H+ + Malonyl CoA + Phosphate  (cytosol)
   Genes: WP_003640416.1 or WP_003640417.1 or WP_003640918.1 or WP_013355176.1 or WP_013355226.1 or (WP_003640416.1 and WP_003640918.1) or (WP_013355176.1 and WP_013355226.1) or (WP_003640414.1 and WP_003640416.1 and WP_003640417.1 and WP_003640418.1) or (WP_003640414.1 and WP_003640416.1 and WP_003640417.1 and WP_003640418.1 and WP_013355166.1)

4. Malonyl-CoA-ACP transacylase, EC 2.3.1.-, 2.3.1.0, 2.3.1.39, 2.3.1.85, 2.3.1.86
   Acyl carrier protein + Malonyl CoA <-> CoA + Malonyl-[acyl-carrier protein]  (cytosol)
   Genes: WP_003640410.1

5. 3-cis-2-trans-enoyl-CoA isomerase, EC 5.3.3.8
   Tetradecenoyl-CoA (n-C14:1CoA) <-> Trans-Tetradec-2-enoyl-CoA  (cytosol)

Genes: WP_003640416.1, WP_003640417.1, WP_003640918.1, WP_013355176.1, WP_013355226.1, WP_003640414.1, WP_003640418.1, WP_013355166.1, WP_003640410.1